One subsystem of Kavšček2015 - Genome-scale metabolic model of Yarrowia lipolytica (iMK735) (27410/group-assingment-team-10), a genome-scale metabolic model of Yarrowia lipolytica CLIB122: 41 reactions and 6 genes.

- 3 4 Hydroxyphenyl pyruvate [cytosol] + H [cytosol] <-> 3 4 Hydroxyphenyl pyruvate [peroxisome] + H [peroxisome]. 3 4 hydroxyphenyl pyruvate peroxisomal transport via proton symport, no gene assigned.
- 4 Hydroxy 2 oxoglutarate [cytosol] <-> 4 Hydroxy 2 oxoglutarate [peroxisome]. 4 hydroxy 2 oxoglutarate peroxisomal transport via diffusion, no gene assigned.
- O Acetylcarnitine [peroxisome] -> O Acetylcarnitine [cytosol]. acetylcarnitine transport out of peroxisome, no gene assigned.
- Acetate [cytosol] <-> Acetate [peroxisome]. acetate transport peroxisomal, no gene assigned.
- L Aspartate [cytosol] + L Glutamate [peroxisome] <-> L Glutamate [cytosol] + L Aspartate [peroxisome]. aspartate glutamate peroxisomal shuttle, no gene assigned.
- ATP [cytosol] + AMP [peroxisome] + H [peroxisome] -> AMP [cytosol] + H [cytosol] + ATP [peroxisome]. AMPATP transporter peroxisomal, encoded by YALI0E03058g.
- ATP [cytosol] + ADP [peroxisome] + H [peroxisome] -> ADP [cytosol] + H [cytosol] + ATP [peroxisome]. ADPATP transporter peroxisomal YL, encoded by YALI0E03058g.
- CO2 [cytosol] <-> CO2 [peroxisome]. CO2 peroxisomal transport, no gene assigned.
- L Carnitine [cytosol] + O Acetylcarnitine [peroxisome] -> O Acetylcarnitine [cytosol] + L Carnitine [peroxisome]. carnitine acetylcarnitine carrier peroxisomal, no gene assigned.
- L Carnitine [cytosol] -> L Carnitine [peroxisome]. carnitine transport into peroxsiome, no gene assigned.
- L Cystathionine [cytosol] <-> L Cystathionine [peroxisome]. cystathione peroxisomal transport, no gene assigned.
- L erythro 4 Hydroxyglutamate [cytosol] <-> L erythro 4 Hydroxyglutamate [peroxisome]. L erythro 4 hydroxyglutamate peroxisomal transport via diffusion, no gene assigned.
- Decanoate n C100 [cytosol] -> Decanoate n C100 [peroxisome]. fatty acid peroxisomal transport, encoded by YALI0C04092g.
- Dodecanoate n C120 [cytosol] -> Dodecanoate n C120 [peroxisome]. fatty acid peroxisomal transport, encoded by YALI0C04092g.
- Tetradecanoyl CoA n C140CoA [cytosol] + ATP [peroxisome] + H2O [peroxisome] -> ADP [peroxisome] + H [peroxisome] + Phosphate [peroxisome] + Tetradecanoyl CoA n C140CoA [peroxisome]. fatty acid peroxisomal transport via ABC system, encoded by YALI0A06655g and YALI0D04246g.
- tetradecanoate n C140 [cytosol] -> tetradecanoate n C140 [peroxisome]. fatty acid peroxisomal transport, no gene assigned.
- Tetradecenoyl CoA n C141CoA [cytosol] + ATP [peroxisome] + H2O [peroxisome] -> ADP [peroxisome] + H [peroxisome] + Phosphate [peroxisome] + Tetradecenoyl CoA n C141CoA [peroxisome]. fatty acid peroxisomal transport via ABC system, encoded by YALI0A06655g and YALI0D04246g.
- tetradecenoate n C141 [cytosol] -> tetradecenoate n C141 [peroxisome]. fatty acid peroxisomal transport, no gene assigned.
- Palmitoyl CoA n C160CoA [cytosol] + ATP [peroxisome] + H2O [peroxisome] -> ADP [peroxisome] + H [peroxisome] + Phosphate [peroxisome] + Palmitoyl CoA n C160CoA [peroxisome]. fatty acyl CoA peroxisomal transport via ABC system, encoded by YALI0A06655g and YALI0D04246g.
- Hexadecanoate n C160 [cytosol] -> Hexadecanoate n C160 [peroxisome]. fatty acid peroxisomal transport, no gene assigned.
- Hexadecenoyl CoA n C161CoA [cytosol] + ATP [peroxisome] + H2O [peroxisome] -> ADP [peroxisome] + H [peroxisome] + Hexadecenoyl CoA n C161CoA [peroxisome] + Phosphate [peroxisome]. fatty acyl CoA peroxisomal transport via ABC system, encoded by YALI0A06655g and YALI0D04246g.
- Hexadecenoate n C161 [cytosol] -> Hexadecenoate n C161 [peroxisome]. fatty acid peroxisomal transport, no gene assigned.
- Stearoyl CoA n C180CoA [cytosol] + ATP [peroxisome] + H2O [peroxisome] -> ADP [peroxisome] + H [peroxisome] + Phosphate [peroxisome] + Stearoyl CoA n C180CoA [peroxisome]. fatty acyl CoA transport via ABC system, encoded by YALI0A06655g and YALI0D04246g.
- Octadecenoyl CoA n C181CoA [cytosol] + ATP [peroxisome] + H2O [peroxisome] -> ADP [peroxisome] + H [peroxisome] + Octadecenoyl CoA n C181CoA [peroxisome] + Phosphate [peroxisome]. fatty acyl CoA peroxisomal transport via ABC system, encoded by YALI0A06655g and YALI0D04246g.
- Octadecynoyl CoA n C182CoA [cytosol] + ATP [peroxisome] + H2O [peroxisome] -> ADP [peroxisome] + H [peroxisome] + Octadecynoyl CoA n C182CoA [peroxisome] + Phosphate [peroxisome]. fatty acyl CoA peroxisomal transport via ABC system, encoded by YALI0A06655g and YALI0D04246g.
- tetracosanoate n C240 [cytosol] -> tetracosanoate n C240 [peroxisome]. fatty acid peroxisomal transport, encoded by YALI0E16016g.
- hexacosanoate n C260 [cytosol] -> hexacosanoate n C260 [peroxisome]. fatty acid peroxisomal transport, encoded by YALI0E16016g.
- octanoate n C80 [cytosol] -> octanoate n C80 [peroxisome]. fatty acid peroxisomal transport, encoded by YALI0C04092g.
- Glyoxylate [cytosol] <-> Glyoxylate [peroxisome]. glyoxylate transport peroxisomal, no gene assigned.
- H2O [cytosol] <-> H2O [peroxisome]. H2O transport peroxisomal, no gene assigned.
- H [cytosol] + L Homocysteine [cytosol] <-> H [peroxisome] + L Homocysteine [peroxisome]. Homocysteine peroxisomal transport via proton symport, no gene assigned.
- Ammonium [cytosol] <-> Ammonium [peroxisome]. ammonia peroxisomal transport, no gene assigned.
- H [cytosol] + NMN [cytosol] <-> H [peroxisome] + NMN [peroxisome]. NMN peroxisomal transport via proton symport, no gene assigned.
- H [cytosol] + Phosphate [cytosol] <-> H [peroxisome] + Phosphate [peroxisome]. phosphate peroxisomal transport via proton symport, no gene assigned.
- H [cytosol] + Pyruvate [cytosol] <-> H [peroxisome] + Pyruvate [peroxisome]. pyruvate peroxisomal transport via proton symport, no gene assigned.
- H [cytosol] + L Tyrosine [cytosol] <-> H [peroxisome] + L Tyrosine [peroxisome]. tyrosine peroxisomal transport via proton symport, no gene assigned.
- hexanoate C6H12O2 C [cytosol] -> hexanoate C6H12O2 C [peroxisome]. fatty acid peroxisomal transport YL, encoded by YALI0E16775g.
- butanoate C4H8O2 C [cytosol] -> butanoate C4H8O2 C [peroxisome]. fatty acid peroxisomal transport YL, encoded by YALI0E16775g.
- L Malate [cytosol] + Citrate [peroxisome] <-> Citrate [cytosol] + L Malate [peroxisome]. citratemalate antiport into peroxisome, no gene assigned.
- Citrate [cytosol] + Isocitrate [peroxisome] <-> Isocitrate [cytosol] + Citrate [peroxisome]. citrateisocitrate antiport into peroxisome, no gene assigned.
- Oxaloacetate [cytosol] + L Malate [peroxisome] <-> L Malate [cytosol] + Oxaloacetate [peroxisome]. malateoxaloacetate shuttle, no gene assigned.

Genes: YALI0E03058g, YALI0C04092g, YALI0A06655g, YALI0D04246g, YALI0E16016g, YALI0E16775g

Subsystem: Transport  Peroxisomal